One subsystem of blankName (saracardoso/Metabolic_Models), a genome-scale metabolic model of Homo sapiens: 84 reactions and 69 genes.

- dolichyl-phosphate-D-mannose + G00006 -> dolichyl-phosphate + G10595 + H+ in the endoplasmic reticulum. MAR07274 (EC 2.4.1.258), encoded by ALG3.
- dolichyl-phosphate + H2O -> dolichol + Pi in the endoplasmic reticulum. MAR07261 (EC 2.4.1.256), encoded by ALG10. Closed in the default model.
- dolichol [endoplasmic reticulum] -> dolichol [cytosol]. Dolichol Diffusion, Human (Uterus) (EC 3.6.1.43), no gene assigned. Closed in the default model.
- CTP + dolichol -> CDP + dolichyl-phosphate + H+ in the cytosol. MAR07263 (EC 2.7.1.108), encoded by DOLK. Closed in the default model.
- dolichyl-phosphate + UDP-N-acetylglucosamine -> N-acetyl-D-glucosaminyldiphosphodolichol + UMP in the cytosol. MAR07264 (EC 2.7.8.15), encoded by DPAGT1.
- N-acetyl-D-glucosaminyldiphosphodolichol + UDP-N-acetylglucosamine -> H+ + N,N-chitobiosyldiphosphodolichol + UDP in the cytosol. MAR07265 (EC 2.4.1.141), encoded by ALG13 or ALG14.
- GDP-mannose + N,N-chitobiosyldiphosphodolichol -> beta-D-mannosyldiacetylchitobiosyldiphosphodolichol + GDP + H+ in the cytosol. MAR07266 (EC 2.4.1.142), encoded by ALG1.
- beta-D-mannosyldiacetylchitobiosyldiphosphodolichol + GDP-mannose -> alpha-D-mannosyl-beta-D-mannosyl-diacetylchitobiosyldiphosphodolichol + GDP + H+ in the cytosol. MAR07267 (EC 2.4.1.132), encoded by ALG2.
- alpha-D-mannosyl-beta-D-mannosyl-diacetylchitobiosyldiphosphodolichol + GDP-mannose -> G00005 + GDP + H+ in the cytosol. MAR07268 (EC 2.4.1.257), encoded by ALG2.
- G00005 + GDP-mannose -> G10526 + GDP + H+ in the cytosol. MAR07269 (EC 2.4.1.131), encoded by ALG11.
- G10526 + GDP-mannose -> G00006 + GDP + H+ in the cytosol. MAR07270 (EC 2.4.1.131), encoded by ALG11.
- dolichyl-phosphate + GDP-mannose -> dolichyl-phosphate-D-mannose + GDP in the cytosol. MAR07271 (EC 2.4.1.83), encoded by (DPM1 and DPM2 and DPM3) or ALG12.
- dolichyl-phosphate + UDP-glucose -> UDP + dolichyl-D-glucosyl-phosphate in the cytosol. UDPglucose:Dolichyl-Phosphate Beta-D-Glucosyltransferase (Liver) (EC 2.4.1.117), encoded by ALG5. PMID 8280060.
- dolichyl-D-glucosyl-phosphate [cytosol] -> dolichyl-D-glucosyl-phosphate [endoplasmic reticulum]. Dolichyl Beta-D-Glucosyl Phosphate Flippase (Liver), no gene assigned. PMID 12137737.
- dolichyl-D-glucosyl-phosphate + G00007 -> dolichyl-phosphate + G10598 + H+ in the endoplasmic reticulum. MAR07279 (EC 2.4.1.267), encoded by ALG6.
- dolichyl-phosphate + UDP-glucose -> dolichyl-D-glucosyl-phosphate + UDP in the endoplasmic reticulum. MAR07278 (EC 2.4.1.117), encoded by ALG5. Closed in the default model.
- dolichyl-D-glucosyl-phosphate + G10598 -> dolichyl-phosphate + G10599 + H+ in the endoplasmic reticulum. MAR07280 (EC 2.4.1.265), encoded by ALG8.
- dolichyl-D-glucosyl-phosphate + G10599 -> (Glc)3 (GlcNAc)2 (Man)9 (PP-Dol)1 + dolichyl-phosphate + H+ in the endoplasmic reticulum. MAR07281 (EC 2.4.1.256), encoded by ALG10 or ALG10B or ALG8.
- (Glc)3 (GlcNAc)2 (Man)9 (PP-Dol)1 + [protein]-L-asparagine -> (alpha-D-Glucosyl)3-(alpha-D-mannosyl)8-beta-D-mannosyl-diacetylchitobiosyl-L-asparagine (protein) + dolichyl-diphosphate + H+ in the endoplasmic reticulum. MAR07285 (EC 2.4.99.18), encoded by (RPN2 and DAD1 and STT3A and RPN1 and DDOST) or (TUSC3 and RPN2 and DAD1 and STT3B and RPN1 and DDOST).
- (alpha-D-Glucosyl)3-(alpha-D-mannosyl)8-beta-D-mannosyl-diacetylchitobiosyl-L-asparagine (protein) + H2O -> (alpha-D-Glucosyl)2-(alpha-D-mannosyl)8-beta-D-mannosyl-diacetylchitobiosyl-L-asparagine (protein) + glucose in the endoplasmic reticulum. MAR07286 (EC 3.2.1.106), encoded by MOGS.
- (alpha-D-Glucosyl)2-(alpha-D-mannosyl)8-beta-D-mannosyl-diacetylchitobiosyl-L-asparagine (protein) + H2O -> (alpha-D-Glucosyl)-(alpha-D-mannosyl)8-beta-D-mannosyl-diacetylchitobiosyl-L-asparagine (protein) + glucose in the endoplasmic reticulum. MAR07287 (EC 3.2.1.84), encoded by GANAB.
- (alpha-D-Glucosyl)-(alpha-D-mannosyl)8-beta-D-mannosyl-diacetylchitobiosyl-L-asparagine (protein) + H2O -> glucosyl-(alpha-D-mannosyl)7-beta-D-mannosyl-diacetylchitobiosyl-L-asparagine, isoform C (protein) + mannose in the endoplasmic reticulum. MAR07288, no gene assigned. Closed in the default model.
- glucosyl-(alpha-D-mannosyl)7-beta-D-mannosyl-diacetylchitobiosyl-L-asparagine, isoform C (protein) + H2O -> glucosyl-(alpha-D-mannosyl)6-beta-D-mannosyl-diacetylchitobiosyl-L-asparagine (protein) + mannose in the endoplasmic reticulum. MAR07291 (EC 3.2.1.113), encoded by MAN1A1 or MAN1C1 or MAN1B1 or MAN1A2. Closed in the default model.
- (alpha-D-Glucosyl)-(alpha-D-mannosyl)8-beta-D-mannosyl-diacetylchitobiosyl-L-asparagine (protein) + H2O -> glucosyl-(alpha-D-mannosyl)7-beta-D-mannosyl-diacetylchitobiosyl-L-asparagine, isoform B (protein) + mannose in the endoplasmic reticulum. MAR07289 (EC 3.2.1.113), encoded by MAN1A1 or MAN1C1 or MAN1B1 or MAN1A2.
- glucosyl-(alpha-D-mannosyl)7-beta-D-mannosyl-diacetylchitobiosyl-L-asparagine, isoform B (protein) + H2O -> glucosyl-(alpha-D-mannosyl)6-beta-D-mannosyl-diacetylchitobiosyl-L-asparagine (protein) + mannose in the endoplasmic reticulum. MAR07292, no gene assigned.
- (alpha-D-Glucosyl)-(alpha-D-mannosyl)8-beta-D-mannosyl-diacetylchitobiosyl-L-asparagine (protein) + H2O -> (alpha-D-mannosyl)8-beta-D-mannosyl-diacetylchitobiosyl-L-asparagine (protein) + glucose in the endoplasmic reticulum. MAR07290, no gene assigned. Closed in the default model.
- (alpha-D-mannosyl)8-beta-D-mannosyl-diacetylchitobiosyl-L-asparagine (protein) + H2O -> (alpha-D-mannosyl)7-beta-D-mannosyl-diacetylchitobiosyl-L-asparagine, isoform B (protein) + mannose in the endoplasmic reticulum. MAR07293 (EC 3.2.1.113), encoded by MAN1A1 or MAN1C1 or MAN1B1 or MAN1A2. Closed in the default model.
- dolichyl-diphosphate + H2O -> dolichyl-phosphate + H+ + Pi in the endoplasmic reticulum. MAR08691, encoded by DOLPP1.
- dolichyl-D-glucosyl-phosphate + H2O -> dolichyl-phosphate + glucose + H+ in the endoplasmic reticulum. MAR08692, no gene assigned. Closed in the default model.
- dolichyl-phosphate-D-mannose + G10595 -> dolichyl-phosphate + G10596 + H+ in the endoplasmic reticulum. MAR07275 (EC 2.4.1.259), encoded by (DPM1 and DPM2 and DPM3) or ALG9.
- dolichyl-phosphate-D-mannose + G10596 -> dolichyl-phosphate + G10597 + H+ in the endoplasmic reticulum. MAR07276 (EC 2.4.1.260), encoded by ALG12 or ALG3.
- dolichyl-phosphate-D-mannose + G10597 -> dolichyl-phosphate + G00007 + H+ in the endoplasmic reticulum. MAR07277 (EC 2.4.1.261), encoded by ALG9.
- (alpha-D-Glucosyl)3-(alpha-D-mannosyl)8-beta-D-mannosyl-diacetylchitobiosyl-L-asparagine (protein) + 4 H2O -> (alpha-D-mannosyl)7-beta-D-mannosyl-diacetylchitobiosyl-L-asparagine, isoform A (protein) + 3 glucose + mannose in the Golgi apparatus. MAR07301, no gene assigned. Closed in the default model.
- (alpha-D-mannosyl)7-beta-D-mannosyl-diacetylchitobiosyl-L-asparagine, isoform A (protein) + H2O -> (alpha-D-mannosyl)6-beta-D-mannosyl-diacetylchitobiosyl-L-asparagine (protein) (A) + mannose in the Golgi apparatus. MAR07310 (EC 3.2.1.113), encoded by MAN1A1 or MAN1C1 or MAN1B1 or MAN1A2. Closed in the default model.
- (alpha-D-mannosyl)6-beta-D-mannosyl-diacetylchitobiosyl-L-asparagine (protein) (A) + H2O -> (alpha-D-mannosyl)5-beta-D-mannosyl-diacetylchitobiosyl-L-asparagine (protein) (C) + mannose in the Golgi apparatus. MAR07315 (EC 3.2.1.113), encoded by MAN1A1 or MAN1C1 or MAN1B1 or MAN1A2. Closed in the default model.
- (alpha-D-mannosyl)5-beta-D-mannosyl-diacetylchitobiosyl-L-asparagine (protein) (C) + H2O -> (alpha-D-mannosyl)4-beta-D-mannosyl-diacetylchitobiosyl-L-asparagine (protein) + mannose in the Golgi apparatus. MAR07320 (EC 3.2.1.113), encoded by MAN1A1 or MAN1C1 or MAN1B1 or MAN1A2. Closed in the default model.
- (alpha-D-mannosyl)4-beta-D-mannosyl-diacetylchitobiosyl-L-asparagine (protein) + UDP-N-acetylglucosamine -> H+ + nm4masn + UDP in the Golgi apparatus. MAR07323 (EC 2.4.1.101), encoded by MGAT1.
- 2 H2O + nm4masn -> 2 mannose + nm2masn in the Golgi apparatus. MAR07324 (EC 3.2.1.114), encoded by MAN2A1 or MAN2A2.
- nm2masn + UDP-N-acetylglucosamine -> H+ + n2m2masn + UDP in the Golgi apparatus. MAR07325 (EC 2.4.1.143), encoded by MGAT2.
- n2m2masn + UDP-N-acetylglucosamine -> H+ + n2m2nmasn + UDP in the Golgi apparatus. MAR07326 (EC 2.4.1.144), encoded by MGAT3.
- n2m2masn + UDP-N-acetylglucosamine -> G00020 + H+ + UDP in the Golgi apparatus. MAR07327 (EC 2.4.1.145), encoded by MGAT4A or MGAT4B or MGAT4C.
- G00020 + UDP-N-acetylglucosamine -> G00021 + H+ + UDP in the Golgi apparatus. MAR07328 (EC 2.4.1.155), encoded by MGAT5.
- G00021 + UDP-N-acetylglucosamine -> G00022 + H+ + UDP in the Golgi apparatus. MAR07329 (EC 2.4.1.201), encoded by MGAT4C. PMID 10570912.
- GDP-L-fucose + n2m2masn -> fn2m2masn + GDP + H+ in the Golgi apparatus. MAR07332 (EC 2.4.1.68), encoded by FUT8. Closed in the default model.
- fn2m2masn + 2 UDP-galactose -> 2 H+ + l2fn2m2masn + 2 UDP in the Golgi apparatus. MAR07333 (EC 2.4.1.38), encoded by B4GALT1 or B4GALT2 or B4GALT5 or B4GALT3. Closed in the default model.
- 2 CMP-N-acetylneuraminate + l2fn2m2masn -> 2 CMP + 2 H+ + PA6 in the Golgi apparatus. MAR07334 (EC 2.4.99.1), encoded by ST6GAL1 or ST6GAL2. Closed in the default model.
- n2m2masn + UDP-N-acetylglucosamine -> H+ + n3m2masn + UDP in the Golgi apparatus. MAR08693 (EC 2.4.1.145), encoded by MGAT4A or MGAT4B or MGAT4C.
- n3m2masn + UDP-N-acetylglucosamine -> H+ + n4m2masn + UDP in the Golgi apparatus. MAR08694 (EC 2.4.1.155), encoded by MGAT5.
- n4m2masn + UDP-N-acetylglucosamine -> H+ + n5m2masn + UDP in the Golgi apparatus. MAR08695, no gene assigned.
- (alpha-D-mannosyl)7-beta-D-mannosyl-diacetylchitobiosyl-L-asparagine, isoform A (protein) + H2O -> (alpha-D-mannosyl)6-beta-D-mannosyl-diacetylchitobiosyl-L-asparagine (protein) (C) + mannose in the Golgi apparatus. MAR07313 (EC 3.2.1.113), encoded by MAN1A1 or MAN1C1 or MAN1B1 or MAN1A2. Closed in the default model.
- (alpha-D-mannosyl)6-beta-D-mannosyl-diacetylchitobiosyl-L-asparagine (protein) (C) + H2O -> (alpha-D-mannosyl)5-beta-D-mannosyl-diacetylchitobiosyl-L-asparagine (protein) (C) + mannose in the Golgi apparatus. MAR07319 (EC 3.2.1.113), encoded by MAN1A1 or MAN1C1 or MAN1B1 or MAN1A2. Closed in the default model.
- (alpha-D-Glucosyl)2-(alpha-D-mannosyl)8-beta-D-mannosyl-diacetylchitobiosyl-L-asparagine (protein) + 3 H2O -> (alpha-D-mannosyl)7-beta-D-mannosyl-diacetylchitobiosyl-L-asparagine, isoform A (protein) + 2 glucose + mannose in the Golgi apparatus. MAR07302, no gene assigned. Closed in the default model.
- (alpha-D-Glucosyl)-(alpha-D-mannosyl)8-beta-D-mannosyl-diacetylchitobiosyl-L-asparagine (protein) + 2 H2O -> (alpha-D-mannosyl)7-beta-D-mannosyl-diacetylchitobiosyl-L-asparagine, isoform A (protein) + glucose + mannose in the Golgi apparatus. MAR07303, no gene assigned. Closed in the default model.
- glucosyl-(alpha-D-mannosyl)7-beta-D-mannosyl-diacetylchitobiosyl-L-asparagine, isoform C (protein) + 2 H2O -> (alpha-D-mannosyl)6-beta-D-mannosyl-diacetylchitobiosyl-L-asparagine (protein) (C) + glucose + mannose in the Golgi apparatus. MAR07304, no gene assigned. Closed in the default model.
- glucosyl-(alpha-D-mannosyl)7-beta-D-mannosyl-diacetylchitobiosyl-L-asparagine, isoform B (protein) + 2 H2O -> (alpha-D-mannosyl)6-beta-D-mannosyl-diacetylchitobiosyl-L-asparagine (protein) (B2) + glucose + mannose in the Golgi apparatus. MAR07305, no gene assigned. Closed in the default model.
- (alpha-D-mannosyl)6-beta-D-mannosyl-diacetylchitobiosyl-L-asparagine (protein) (B2) + H2O -> (alpha-D-mannosyl)5-beta-D-mannosyl-diacetylchitobiosyl-L-asparagine (protein) (B1) + mannose in the Golgi apparatus. MAR07317 (EC 3.2.1.113), encoded by MAN1A1 or MAN1C1 or MAN1B1 or MAN1A2. Closed in the default model.
- (alpha-D-mannosyl)5-beta-D-mannosyl-diacetylchitobiosyl-L-asparagine (protein) (B1) + H2O -> (alpha-D-mannosyl)4-beta-D-mannosyl-diacetylchitobiosyl-L-asparagine (protein) + mannose in the Golgi apparatus. MAR07321 (EC 3.2.1.113), encoded by MAN1A1 or MAN1C1 or MAN1B1 or MAN1A2.
- (alpha-D-mannosyl)6-beta-D-mannosyl-diacetylchitobiosyl-L-asparagine (protein) (B2) + H2O -> (alpha-D-mannosyl)5-beta-D-mannosyl-diacetylchitobiosyl-L-asparagine (protein) (B2) + mannose in the Golgi apparatus. MAR07318 (EC 3.2.1.113), encoded by MAN1A1 or MAN1C1 or MAN1B1 or MAN1A2. Closed in the default model.
- (alpha-D-mannosyl)5-beta-D-mannosyl-diacetylchitobiosyl-L-asparagine (protein) (B2) + H2O -> (alpha-D-mannosyl)4-beta-D-mannosyl-diacetylchitobiosyl-L-asparagine (protein) + mannose in the Golgi apparatus. MAR07322 (EC 3.2.1.113), encoded by MAN1A1 or MAN1C1 or MAN1B1 or MAN1A2. Closed in the default model.
- glucosyl-(alpha-D-mannosyl)6-beta-D-mannosyl-diacetylchitobiosyl-L-asparagine (protein) + 2 H2O -> (alpha-D-mannosyl)5-beta-D-mannosyl-diacetylchitobiosyl-L-asparagine (protein) (B1) + glucose + mannose in the Golgi apparatus. MAR07306, no gene assigned.
- (alpha-D-mannosyl)8-beta-D-mannosyl-diacetylchitobiosyl-L-asparagine (protein) + H2O -> (alpha-D-mannosyl)7-beta-D-mannosyl-diacetylchitobiosyl-L-asparagine, isoform A (protein) + mannose in the Golgi apparatus. MAR07308 (EC 3.2.1.113), encoded by MAN1A1 or MAN1C1 or MAN1B1 or MAN1A2. Closed in the default model.
- (alpha-D-mannosyl)8-beta-D-mannosyl-diacetylchitobiosyl-L-asparagine (protein) + H2O -> (alpha-D-mannosyl)7-beta-D-mannosyl-diacetylchitobiosyl-L-asparagine, isoform C (protein) + mannose in the Golgi apparatus. MAR07309 (EC 3.2.1.113), encoded by MAN1A1 or MAN1C1 or MAN1B1 or MAN1A2. Closed in the default model.
- (alpha-D-mannosyl)7-beta-D-mannosyl-diacetylchitobiosyl-L-asparagine, isoform C (protein) + H2O -> (alpha-D-mannosyl)6-beta-D-mannosyl-diacetylchitobiosyl-L-asparagine (protein) (C) + mannose in the Golgi apparatus. MAR07314 (EC 3.2.1.113), encoded by MAN1A1 or MAN1C1 or MAN1B1 or MAN1A2. Closed in the default model.
- (alpha-D-mannosyl)7-beta-D-mannosyl-diacetylchitobiosyl-L-asparagine, isoform B (protein) + H2O -> (alpha-D-mannosyl)6-beta-D-mannosyl-diacetylchitobiosyl-L-asparagine (protein) (B1) + mannose in the Golgi apparatus. MAR07311 (EC 3.2.1.113), encoded by MAN1A1 or MAN1C1 or MAN1B1 or MAN1A2. Closed in the default model.
- (alpha-D-mannosyl)6-beta-D-mannosyl-diacetylchitobiosyl-L-asparagine (protein) (B1) + H2O -> (alpha-D-mannosyl)5-beta-D-mannosyl-diacetylchitobiosyl-L-asparagine (protein) (B1) + mannose in the Golgi apparatus. MAR07316 (EC 3.2.1.113), encoded by MAN1A1 or MAN1C1 or MAN1B1 or MAN1A2. Closed in the default model.
- (alpha-D-mannosyl)7-beta-D-mannosyl-diacetylchitobiosyl-L-asparagine, isoform B (protein) + H2O -> (alpha-D-mannosyl)6-beta-D-mannosyl-diacetylchitobiosyl-L-asparagine (protein) (B2) + mannose in the Golgi apparatus. MAR07312 (EC 3.2.1.113), encoded by MAN1A1 or MAN1C1 or MAN1B1 or MAN1A2. Closed in the default model.
- H2O + PA6 -> 6-deoxy-L-galactose + de-Fuc form of PA6 in the extracellular. MAR07580 (EC 3.2.1.51), encoded by FUCA2 or FUCA1. Closed in the default model.
- H2O + PA6 -> 6-deoxy-L-galactose + de-Fuc form of PA6 in the lysosome. MAR07582 (EC 3.2.1.51), encoded by FUCA2 or FUCA1. Closed in the default model.
- de-Fuc form of PA6 + H2O -> [protein]-L-asparagine + de-Fuc form of PA6 (wo peptide linkage) in the lysosome. MAR07574 (EC 3.5.1.26), encoded by AGA.
- de-Fuc form of PA6 (wo peptide linkage) + H2O -> de-Fuc, GlcNAc removed PA6 (wo peptide linkage) + N-acetylglucosamine in the lysosome. MAR07575 (EC 3.2.1.96), encoded by ENGASE.
- de-Fuc, GlcNAc removed PA6 (wo peptide linkage) + 2 H2O -> l2n2m2mn + 2 N-acetylneuraminate in the lysosome. MAR07576 (EC 3.4.16.5, 3.2.1.18, 3.2.1.23), encoded by CTSA or NEU2 or NEU3 or GLB1 or NEU4 or NEU1.
- 2 H2O + l2n2m2mn -> 2 galactose + n2m2mn in the lysosome. MAR07577 (EC 3.1.6.4, 3.2.1.18, 3.2.1.23, 3.4.16.5), encoded by CTSA and GALNS and GLB1 and NEU1.
- 2 H2O + n2m2mn -> (alpha-D-mannosyl)2-beta-D-mannosyl-N-acetylglucosamine + 2 N-acetylglucosamine in the lysosome. MAR07578 (EC 3.2.1.52), encoded by HEXB or HEXD or HEXA.
- (alpha-D-mannosyl)2-beta-D-mannosyl-N-acetylglucosamine + 2 H2O -> beta-1,4-mannose-N-acetylglucosamine + 2 mannose in the lysosome. MAR07428 (EC 3.2.1.24), encoded by MAN2B2 or MAN2B1 or MAN2C1.
- beta-1,4-mannose-N-acetylglucosamine + H2O -> mannose + N-acetylglucosamine in the lysosome. MAR07429 (EC 3.2.1.25), encoded by MANBA.
- H2O + n2m2nmasn -> [protein]-L-asparagine + n2m2nm in the lysosome. MAR07585 (EC 3.5.1.26), encoded by AGA.
- H2O + n2m2nm -> n2m2nmn + N-acetylglucosamine in the lysosome. MAR07586, encoded by ENGASE.
- 3 H2O + n2m2nmn -> (alpha-D-mannosyl)2-beta-D-mannosyl-N-acetylglucosamine + 3 N-acetylglucosamine in the lysosome. MAR07587 (EC 3.2.1.52), encoded by HEXB or HEXD or HEXA.
- PPi + trans,trans,cis-geranyl-geranyl-pp -> dimethylallyl-PP + farnesyl-PP in the cytosol. MAR01532 (EC 2.5.1.10), encoded by GGPS1 or FDPS. PMID 9741684, 9054372. Closed in the default model.
- farnesyl-PP + isopentenyl-pPP -> PPi + trans,trans,cis-geranyl-geranyl-pp in the cytosol. Farnesyltranstransferase (Trans, Trans, Cis-Geranylgeranyl Diphosphate-Generating) (EC 6.3.2.17), no gene assigned. Closed in the default model.
- 16 isopentenyl-pPP + trans,trans,cis-geranyl-geranyl-pp -> dehydrodolichol-diphosphate + 16 PPi in the cytosol. MAR07254 (EC 2.5.1.87), encoded by DHDDS. Closed in the default model.
- dehydrodolichol-diphosphate + H2O -> dehydrodolichol-phosphate + H+ + Pi in the cytosol. MAR07258, no gene assigned. Closed in the default model.
- dehydrodolichol-phosphate + H2O -> dehydrodolichol + Pi in the cytosol. MAR07259, no gene assigned. Closed in the default model.
- dehydrodolichol + H+ + NADPH -> dolichol + NADP+ in the cytosol. MAR07260, no gene assigned. Closed in the default model.

Subsystem: N-glycan metabolism